Model Exported from COBRA Toolbox (emilpaulitz/PCM): MetaCyc:L-leucine biosynthesis
Organism: an organism or community that the file does not name
12 reactions and 8 genes.

1. L-Leucine:2-oxoglutarate aminotransferase, EC 2.6.1.42
   alpha-Ketoglutarate, 2-Oxoglutarate + L-Leucine => Glutamate + 4-Methyl-2-oxopentanoate  (chloroplast)
   Genes: ATTsu_0_3G45470

2. L-Leucine:2-oxoglutarate aminotransferase (reversible), EC 2.6.1.42
   Glutamate + 4-Methyl-2-oxopentanoate => alpha-Ketoglutarate, 2-Oxoglutarate + L-Leucine  (chloroplast)
   Genes: ATTsu_0_3G45470

3. acetyl-CoA:3-methyl-2-oxobutanoate C-acetyltransferase (thioester-hydrolysing, carboxymethyl-forming);, EC 2.3.3.13
   H2O, water + [FA0705] CoA 2:0 [Acetyl coenzyme A] + 3-Methyl-2-oxobutanoate => H+, proton + alpha-Isopropylmalate + CoA  (chloroplast)
   Genes: ATTsu_0_1G27120

4. 2-Isopropylmalate hydro-lyase, EC 4.2.1.33
   2 H+, proton + alpha-Isopropylmalate => H2O, water + 2-Isopropylmaleate  (chloroplast)
   Genes: ATTsu_0_2G42260 and ATTsu_0_4G20580

5. acetyl-CoA:3-methyl-2-oxobutanoate C-acetyltransferase (thioester-hydrolysing, carboxymethyl-forming);, EC 2.3.3.13
   H2O, water + [FA0705] CoA 2:0 [Acetyl coenzyme A] + 3-Methyl-2-oxobutanoate => H+, proton + alpha-Isopropylmalate + CoA  (chloroplast)
   Genes: ATTsu_0_1G66520

6. 3-Isopropylmalate hydro-lyase, EC 4.2.1.33
   2 H+, proton + (2R,3S)-3-Isopropylmalate => H2O, water + 2-Isopropylmaleate  (chloroplast)
   Genes: ATTsu_0_2G42260 and ATTsu_0_4G20580

7. acetyl-CoA:3-methyl-2-oxobutanoate C-acetyltransferase (thioester-hydrolysing, carboxymethyl-forming);, EC 2.3.3.13
   H2O, water + [FA0705] CoA 2:0 [Acetyl coenzyme A] + 3-Methyl-2-oxobutanoate => H+, proton + alpha-Isopropylmalate + CoA  (chloroplast)
   Genes: ATTsu_0_5G29860

8. (2R,3S)-3-isopropylmalate:NAD+ oxidoreductase, EC 1.1.1.85
   H+, proton + (2R,3S)-3-Isopropylmalate + NAD+ => NADH + (2S)-2-Isopropyl-3-oxosuccinate  (chloroplast)
   Genes: ATTsu_0_1G72710

9. 2-Oxo-4-methyl-3-carboxypentanoate decarboxylation, EC 1.1.1.85
   (2S)-2-Isopropyl-3-oxosuccinate => H+, proton + 4-Methyl-2-oxopentanoate + CO2, carbon dioxide  (chloroplast)
   Genes: ATTsu_0_1G72710

10. acetyl-CoA:3-methyl-2-oxobutanoate C-acetyltransferase (thioester-hydrolysing, carboxymethyl-forming);, EC 2.3.3.13
   H2O, water + [FA0705] CoA 2:0 [Acetyl coenzyme A] + 3-Methyl-2-oxobutanoate => H+, proton + alpha-Isopropylmalate + CoA  (chloroplast)
   Genes: ATTsu_0_5G29870

11. 2-Isopropylmalate hydro-lyase (reversible), EC 4.2.1.33
   H2O, water + 2-Isopropylmaleate => 2 H+, proton + alpha-Isopropylmalate  (chloroplast)
   Genes: ATTsu_0_2G42260 and ATTsu_0_4G20580

12. 3-Isopropylmalate hydro-lyase (reversible), EC 4.2.1.33
   H2O, water + 2-Isopropylmaleate => 2 H+, proton + (2R,3S)-3-Isopropylmalate  (chloroplast)
   Genes: ATTsu_0_2G42260 and ATTsu_0_4G20580